One subsystem of Vibrionaceae_NWS_MAG_00017_testmultiplegenomes (TheMEMOLab/SalmonMicrobialGenomeAtlas_SMGA), a genome-scale metabolic model of an organism or community that the file does not name: 4 reactions and 9 genes.
The model file names no subsystems; reactions are grouped by the subsystem or pathway that their identifiers have in BiGG, VMH, KEGG or MetaCyc, so a group may be only a fragment of its pathway.

reaction | equation | compartment | EC | gene rule | PMID
glutathione gamma glutamylaminopeptidase | L-Glutamate + Cys Gly => H2O + Reduced glutathione | cytosol | 2.3.2.2, 3.4.19.13 | unknown gene | -
glutathione NADP plus oxidoreductase | NADP+ + 2 Reduced glutathione <=> H+ + NADPH + Oxidized glutathione | cytosol | 1.6.4.2, 1.8.1.7 | Vibrionaceae_NWS_MAG_00017__testmultiplegenomes.RAST.CDS.2538 | -
L cysteinylglycine dipeptidase | H2O + Cys Gly <=> Glycine + L-Cysteine | cytosol | 3.4.11.1, 3.4.11.2, 3.4.11.23 | Vibrionaceae_NWS_MAG_00017__testmultiplegenomes.RAST.CDS.2528 or Vibrionaceae_NWS_MAG_00017__testmultiplegenomes.RAST.CDS.3023 or (Vibrionaceae_NWS_MAG_00017__testmultiplegenomes.RAST.CDS.1559 or Vibrionaceae_NWS_MAG_00017__testmultiplegenomes.RAST.CDS.1558) or (Vibrionaceae_NWS_MAG_00017__testmultiplegenomes.RAST.CDS.1149 or Vibrionaceae_NWS_MAG_00017__testmultiplegenomes.RAST.CDS.1150) | -
gamma L glutamyl L cysteine glycine ligase ADP forming | ATP + Glycine + Gamma-L-Glutamyl-L-cysteine => H+ + ADP + Phosphate + Reduced glutathione | cytosol | 6.3.2.3 | Vibrionaceae_NWS_MAG_00017__testmultiplegenomes.RAST.CDS.945 or Vibrionaceae_NWS_MAG_00017__testmultiplegenomes.RAST.CDS.2442 | -

Genes: Vibrionaceae_NWS_MAG_00017__testmultiplegenomes.RAST.CDS.2538, Vibrionaceae_NWS_MAG_00017__testmultiplegenomes.RAST.CDS.945, Vibrionaceae_NWS_MAG_00017__testmultiplegenomes.RAST.CDS.2442, Vibrionaceae_NWS_MAG_00017__testmultiplegenomes.RAST.CDS.2528, Vibrionaceae_NWS_MAG_00017__testmultiplegenomes.RAST.CDS.3023, Vibrionaceae_NWS_MAG_00017__testmultiplegenomes.RAST.CDS.1559, Vibrionaceae_NWS_MAG_00017__testmultiplegenomes.RAST.CDS.1558, Vibrionaceae_NWS_MAG_00017__testmultiplegenomes.RAST.CDS.1149, Vibrionaceae_NWS_MAG_00017__testmultiplegenomes.RAST.CDS.1150

Subsystem: Glutathione metabolism